Styrene degradation in Helicobacter pylori Aklavik117
Subsystem of Path2Models BMID000000142149, a genome-scale metabolic model of Helicobacter pylori Aklavik117. It holds 2 reactions and 1 gene.
The model assigns no subsystems; reactions are grouped by the KEGG pathway of their KEGG reaction, so a group may be only a fragment of its pathway. Arrows are two-way because the pipeline did not curate directions.

- H(+) + H2O + 2-phenylacetamide <=> H(+) + NH4(+) + phenylacetate in the intracellular. 2-phenylacetamide amidohydrolase (EC 3.5.1.4), encoded by HPAKL117_01465. KEGG R02540.
- H2O + acrylamide <=> acrylate + NH4(+) in the intracellular. R05551 (EC 3.5.1.4, 3.5.1.49), encoded by HPAKL117_01465. KEGG R05551.